One subsystem of Gut microbiome atlas model msp_0970, a genome-scale metabolic model of Collinsella bouchesdurhonensis (metagenomic species pangenome msp_0970): 10 reactions.
The model file names no subsystems; reactions are grouped by the subsystem or pathway that their identifiers have in BiGG, VMH, KEGG or MetaCyc, so a group may be only a fragment of its pathway.

1. L-Tyrosine:2-oxoglutarate aminotransferase, EC 2.6.1.1, 2.6.1.1, 2.6.1.9, 2.6.1.5, 2.6.1.57, 2.6.1.9
   2-Oxoglutarate + L-Tyrosine <-> L-Glutamate + p-hydroxyphenylpyruvate  (cytosol)

2. Octaprenyl-hydroxybenzoate decarboxylase, EC 4.1.1.-
   H+ + 3-Octaprenyl-4-hydroxybenzoate -> CO2 + 2-Octaprenylphenol  (cytosol)

3. rxn03397, EC 2.1.1.-
   S-Adenosyl-L-methionine + 2-Octaprenyl-6-methoxy-1,4-benzoquinone -> S-Adenosyl-homocysteine + H+ + 2-Octaprenyl-3-methyl-6-methoxy-1,4-benzoquinone  (cytosol)

4. rxn04674, EC 2.1.1.-
   S-Adenosyl-L-methionine + Demethylphylloquinone -> S-Adenosyl-homocysteine + H+ + Vitamin K1  (cytosol)

5. S-adenosyl-L-methionine:gamma-tocopherol 5-O-methyltransferase, EC 2.1.1.95
   S-Adenosyl-L-methionine + gamma-Tocopherol -> S-Adenosyl-homocysteine + H+ + Vitamin E  (cytosol)

6. s-adenosylmethione:2-demethylmenaquinol methyltransferase, EC 2.1.1.-
   S-Adenosyl-L-methionine + H+ + 2dmmq7 -> S-Adenosyl-homocysteine + mql7  (cytosol)

7. rxn07335, EC 2.1.1.95
   S-Adenosyl-L-methionine + delta-Tocopherol -> S-Adenosyl-homocysteine + H+ + beta-Tocopherol  (cytosol)

8. rxn11642, EC 4.1.1.-
   CO2 + 2-Polyprenylphenol <-> H+ + 4-Hydroxy-3-polyprenylbenzoate  (cytosol)

9. 2-succinyl-5-enolpyruvyl-6-hydroxy-3-cyclohexene-1-carboxylate, EC 2.2.1.9
   2-Oxoglutarate + H+ + Isochorismate -> CO2 + 2-Succinyl-5-enolpyruvyl-6-hydroxy-3-cyclohexene-1-carboxylate  (cytosol)

10. 2-succinyl-6-hydroxy-2,4-cyclohexadiene-1-carboxylate synthase, EC 4.2.99.20
   2-Succinyl-5-enolpyruvyl-6-hydroxy-3-cyclohexene-1-carboxylate -> Pyruvate + SHCHC  (cytosol)

Subsystem: Ubiquinone and other terpenoid-quinone biosynthesis